Fatty acid activation (endoplasmic reticular) in Homo sapiens (part 2 of 4)
Subsystem of ecModel (SysBioChalmers/EnzymeConstrained_humanModels), a genome-scale metabolic model of Homo sapiens. It holds 656 reactions and 6 genes.

- 0.0095785 prot_O14975 [extracellular] + pmet_HMR_2957_REV [endoplasmic reticulum] → AMP [endoplasmic reticulum] + PPi [endoplasmic reticulum] + stearoyl-CoA [endoplasmic reticulum]. (reversible) (No4), encoded by SLC27A2.
- 0.0095785 prot_P33121 [extracellular] + pmet_HMR_2957_REV [endoplasmic reticulum] → AMP [endoplasmic reticulum] + PPi [endoplasmic reticulum] + stearoyl-CoA [endoplasmic reticulum]. (reversible) (No5), encoded by ACSL1.
- 0.0095785 prot_Q9ULC5 [extracellular] + pmet_HMR_2957_REV [endoplasmic reticulum] → AMP [endoplasmic reticulum] + PPi [endoplasmic reticulum] + stearoyl-CoA [endoplasmic reticulum]. (reversible) (No6), encoded by ACSL5.
- 0.01462 prot_P49753 [extracellular] + pmet_HMR_2957 [endoplasmic reticulum] → ATP [endoplasmic reticulum] + CoA [endoplasmic reticulum] + stearate [endoplasmic reticulum]. (No2), encoded by ACOT2.
- 0.00023148 prot_O95573 [extracellular] + pmet_HMR_2957 [endoplasmic reticulum] → ATP [endoplasmic reticulum] + CoA [endoplasmic reticulum] + stearate [endoplasmic reticulum]. (No3), encoded by ACSL3.
- 0.00023148 prot_O14975 [extracellular] + pmet_HMR_2957 [endoplasmic reticulum] → ATP [endoplasmic reticulum] + CoA [endoplasmic reticulum] + stearate [endoplasmic reticulum]. (No4), encoded by SLC27A2.
- 0.00023148 prot_P33121 [extracellular] + pmet_HMR_2957 [endoplasmic reticulum] → ATP [endoplasmic reticulum] + CoA [endoplasmic reticulum] + stearate [endoplasmic reticulum]. (No5), encoded by ACSL1.
- 0.00023148 prot_Q9ULC5 [extracellular] + pmet_HMR_2957 [endoplasmic reticulum] → ATP [endoplasmic reticulum] + CoA [endoplasmic reticulum] + stearate [endoplasmic reticulum]. (No6), encoded by ACSL5.
- (9E)-octadecenoyl-CoA + AMP + PPi → pmet_HMR_2961 in the endoplasmic reticulum. (arm), encoded by ACSL4 or ACSL3 or SLC27A2 or ACSL1 or ACSL5.
- 0.00023148 prot_O60488 [extracellular] + pmet_HMR_2961 [endoplasmic reticulum] → ATP [endoplasmic reticulum] + CoA [endoplasmic reticulum] + elaidate [endoplasmic reticulum]. (No1), encoded by ACSL4.
- ATP + CoA + elaidate → pmet_HMR_2961_REV in the endoplasmic reticulum. (reversible) (arm), encoded by ACSL4 or ACSL3 or SLC27A2 or ACSL1 or ACSL5.
- 0.0095785 prot_O60488 [extracellular] + pmet_HMR_2961_REV [endoplasmic reticulum] → (9E)-octadecenoyl-CoA [endoplasmic reticulum] + AMP [endoplasmic reticulum] + PPi [endoplasmic reticulum]. (reversible) (No1), encoded by ACSL4.
- 0.0095785 prot_O95573 [extracellular] + pmet_HMR_2961_REV [endoplasmic reticulum] → (9E)-octadecenoyl-CoA [endoplasmic reticulum] + AMP [endoplasmic reticulum] + PPi [endoplasmic reticulum]. (reversible) (No2), encoded by ACSL3.
- 0.0095785 prot_O14975 [extracellular] + pmet_HMR_2961_REV [endoplasmic reticulum] → (9E)-octadecenoyl-CoA [endoplasmic reticulum] + AMP [endoplasmic reticulum] + PPi [endoplasmic reticulum]. (reversible) (No3), encoded by SLC27A2.
- 0.0095785 prot_P33121 [extracellular] + pmet_HMR_2961_REV [endoplasmic reticulum] → (9E)-octadecenoyl-CoA [endoplasmic reticulum] + AMP [endoplasmic reticulum] + PPi [endoplasmic reticulum]. (reversible) (No4), encoded by ACSL1.
- 0.0095785 prot_Q9ULC5 [extracellular] + pmet_HMR_2961_REV [endoplasmic reticulum] → (9E)-octadecenoyl-CoA [endoplasmic reticulum] + AMP [endoplasmic reticulum] + PPi [endoplasmic reticulum]. (reversible) (No5), encoded by ACSL5.
- 0.00023148 prot_O95573 [extracellular] + pmet_HMR_2961 [endoplasmic reticulum] → ATP [endoplasmic reticulum] + CoA [endoplasmic reticulum] + elaidate [endoplasmic reticulum]. (No2), encoded by ACSL3.
- 0.00023148 prot_O14975 [extracellular] + pmet_HMR_2961 [endoplasmic reticulum] → ATP [endoplasmic reticulum] + CoA [endoplasmic reticulum] + elaidate [endoplasmic reticulum]. (No3), encoded by SLC27A2.
- 0.00023148 prot_P33121 [extracellular] + pmet_HMR_2961 [endoplasmic reticulum] → ATP [endoplasmic reticulum] + CoA [endoplasmic reticulum] + elaidate [endoplasmic reticulum]. (No4), encoded by ACSL1.
- 0.00023148 prot_Q9ULC5 [extracellular] + pmet_HMR_2961 [endoplasmic reticulum] → ATP [endoplasmic reticulum] + CoA [endoplasmic reticulum] + elaidate [endoplasmic reticulum]. (No5), encoded by ACSL5.
- (13Z)-octadecenoic acid + ATP + CoA → pmet_HMR_2962 in the endoplasmic reticulum. (arm), encoded by ACSL4 or ACSL3 or SLC27A2 or ACSL1 or ACSL5.
- 0.0095785 prot_O60488 [extracellular] + pmet_HMR_2962 [endoplasmic reticulum] → (13Z)-octadecenoyl-CoA [endoplasmic reticulum] + AMP [endoplasmic reticulum] + PPi [endoplasmic reticulum]. (No1), encoded by ACSL4.
- (13Z)-octadecenoyl-CoA + AMP + PPi → pmet_HMR_2962_REV in the endoplasmic reticulum. (reversible) (arm), encoded by ACSL4 or ACSL3 or SLC27A2 or ACSL1 or ACSL5.
- 0.00023148 prot_O60488 [extracellular] + pmet_HMR_2962_REV [endoplasmic reticulum] → (13Z)-octadecenoic acid [endoplasmic reticulum] + ATP [endoplasmic reticulum] + CoA [endoplasmic reticulum]. (reversible) (No1), encoded by ACSL4.
- 0.00023148 prot_O95573 [extracellular] + pmet_HMR_2962_REV [endoplasmic reticulum] → (13Z)-octadecenoic acid [endoplasmic reticulum] + ATP [endoplasmic reticulum] + CoA [endoplasmic reticulum]. (reversible) (No2), encoded by ACSL3.
- 0.00023148 prot_O14975 [extracellular] + pmet_HMR_2962_REV [endoplasmic reticulum] → (13Z)-octadecenoic acid [endoplasmic reticulum] + ATP [endoplasmic reticulum] + CoA [endoplasmic reticulum]. (reversible) (No3), encoded by SLC27A2.
- 0.00023148 prot_P33121 [extracellular] + pmet_HMR_2962_REV [endoplasmic reticulum] → (13Z)-octadecenoic acid [endoplasmic reticulum] + ATP [endoplasmic reticulum] + CoA [endoplasmic reticulum]. (reversible) (No4), encoded by ACSL1.
- 0.00023148 prot_Q9ULC5 [extracellular] + pmet_HMR_2962_REV [endoplasmic reticulum] → (13Z)-octadecenoic acid [endoplasmic reticulum] + ATP [endoplasmic reticulum] + CoA [endoplasmic reticulum]. (reversible) (No5), encoded by ACSL5.
- 0.0095785 prot_O95573 [extracellular] + pmet_HMR_2962 [endoplasmic reticulum] → (13Z)-octadecenoyl-CoA [endoplasmic reticulum] + AMP [endoplasmic reticulum] + PPi [endoplasmic reticulum]. (No2), encoded by ACSL3.
- 0.0095785 prot_O14975 [extracellular] + pmet_HMR_2962 [endoplasmic reticulum] → (13Z)-octadecenoyl-CoA [endoplasmic reticulum] + AMP [endoplasmic reticulum] + PPi [endoplasmic reticulum]. (No3), encoded by SLC27A2.
- 0.0095785 prot_P33121 [extracellular] + pmet_HMR_2962 [endoplasmic reticulum] → (13Z)-octadecenoyl-CoA [endoplasmic reticulum] + AMP [endoplasmic reticulum] + PPi [endoplasmic reticulum]. (No4), encoded by ACSL1.
- 0.0095785 prot_Q9ULC5 [extracellular] + pmet_HMR_2962 [endoplasmic reticulum] → (13Z)-octadecenoyl-CoA [endoplasmic reticulum] + AMP [endoplasmic reticulum] + PPi [endoplasmic reticulum]. (No5), encoded by ACSL5.
- AMP + cis-vaccenoyl-CoA + PPi → pmet_HMR_2963 in the endoplasmic reticulum. (arm), encoded by ACSL4 or ACSL3 or SLC27A2 or ACSL1 or ACSL5.
- 0.00023148 prot_O60488 [extracellular] + pmet_HMR_2963 [endoplasmic reticulum] → ATP [endoplasmic reticulum] + cis-vaccenic acid [endoplasmic reticulum] + CoA [endoplasmic reticulum]. (No1), encoded by ACSL4.
- ATP + cis-vaccenic acid + CoA → pmet_HMR_2963_REV in the endoplasmic reticulum. (reversible) (arm), encoded by ACSL4 or ACSL3 or SLC27A2 or ACSL1 or ACSL5.
- 0.0095785 prot_O60488 [extracellular] + pmet_HMR_2963_REV [endoplasmic reticulum] → AMP [endoplasmic reticulum] + cis-vaccenoyl-CoA [endoplasmic reticulum] + PPi [endoplasmic reticulum]. (reversible) (No1), encoded by ACSL4.
- 0.0095785 prot_O95573 [extracellular] + pmet_HMR_2963_REV [endoplasmic reticulum] → AMP [endoplasmic reticulum] + cis-vaccenoyl-CoA [endoplasmic reticulum] + PPi [endoplasmic reticulum]. (reversible) (No2), encoded by ACSL3.
- 0.0095785 prot_O14975 [extracellular] + pmet_HMR_2963_REV [endoplasmic reticulum] → AMP [endoplasmic reticulum] + cis-vaccenoyl-CoA [endoplasmic reticulum] + PPi [endoplasmic reticulum]. (reversible) (No3), encoded by SLC27A2.
- 0.0095785 prot_P33121 [extracellular] + pmet_HMR_2963_REV [endoplasmic reticulum] → AMP [endoplasmic reticulum] + cis-vaccenoyl-CoA [endoplasmic reticulum] + PPi [endoplasmic reticulum]. (reversible) (No4), encoded by ACSL1.
- 0.0095785 prot_Q9ULC5 [extracellular] + pmet_HMR_2963_REV [endoplasmic reticulum] → AMP [endoplasmic reticulum] + cis-vaccenoyl-CoA [endoplasmic reticulum] + PPi [endoplasmic reticulum]. (reversible) (No5), encoded by ACSL5.
- 0.00023148 prot_O95573 [extracellular] + pmet_HMR_2963 [endoplasmic reticulum] → ATP [endoplasmic reticulum] + cis-vaccenic acid [endoplasmic reticulum] + CoA [endoplasmic reticulum]. (No2), encoded by ACSL3.
- 0.00023148 prot_O14975 [extracellular] + pmet_HMR_2963 [endoplasmic reticulum] → ATP [endoplasmic reticulum] + cis-vaccenic acid [endoplasmic reticulum] + CoA [endoplasmic reticulum]. (No3), encoded by SLC27A2.
- 0.00023148 prot_P33121 [extracellular] + pmet_HMR_2963 [endoplasmic reticulum] → ATP [endoplasmic reticulum] + cis-vaccenic acid [endoplasmic reticulum] + CoA [endoplasmic reticulum]. (No4), encoded by ACSL1.
- 0.00023148 prot_Q9ULC5 [extracellular] + pmet_HMR_2963 [endoplasmic reticulum] → ATP [endoplasmic reticulum] + cis-vaccenic acid [endoplasmic reticulum] + CoA [endoplasmic reticulum]. (No5), encoded by ACSL5.
- (6Z,9Z)-octadecadienoic acid + ATP + CoA → pmet_HMR_2964 in the endoplasmic reticulum. (arm), encoded by ACSL4 or ACSL3 or SLC27A2 or ACSL1 or ACSL5.
- 0.0095785 prot_O60488 [extracellular] + pmet_HMR_2964 [endoplasmic reticulum] → (6Z,9Z)-octadecadienoyl-CoA [endoplasmic reticulum] + AMP [endoplasmic reticulum] + PPi [endoplasmic reticulum]. (No1), encoded by ACSL4.
- (6Z,9Z)-octadecadienoyl-CoA + AMP + PPi → pmet_HMR_2964_REV in the endoplasmic reticulum. (reversible) (arm), encoded by ACSL4 or ACSL3 or SLC27A2 or ACSL1 or ACSL5.
- 0.00023148 prot_O60488 [extracellular] + pmet_HMR_2964_REV [endoplasmic reticulum] → (6Z,9Z)-octadecadienoic acid [endoplasmic reticulum] + ATP [endoplasmic reticulum] + CoA [endoplasmic reticulum]. (reversible) (No1), encoded by ACSL4.
- 0.00023148 prot_O95573 [extracellular] + pmet_HMR_2964_REV [endoplasmic reticulum] → (6Z,9Z)-octadecadienoic acid [endoplasmic reticulum] + ATP [endoplasmic reticulum] + CoA [endoplasmic reticulum]. (reversible) (No2), encoded by ACSL3.
- 0.00023148 prot_O14975 [extracellular] + pmet_HMR_2964_REV [endoplasmic reticulum] → (6Z,9Z)-octadecadienoic acid [endoplasmic reticulum] + ATP [endoplasmic reticulum] + CoA [endoplasmic reticulum]. (reversible) (No3), encoded by SLC27A2.
- 0.00023148 prot_P33121 [extracellular] + pmet_HMR_2964_REV [endoplasmic reticulum] → (6Z,9Z)-octadecadienoic acid [endoplasmic reticulum] + ATP [endoplasmic reticulum] + CoA [endoplasmic reticulum]. (reversible) (No4), encoded by ACSL1.
- 0.00023148 prot_Q9ULC5 [extracellular] + pmet_HMR_2964_REV [endoplasmic reticulum] → (6Z,9Z)-octadecadienoic acid [endoplasmic reticulum] + ATP [endoplasmic reticulum] + CoA [endoplasmic reticulum]. (reversible) (No5), encoded by ACSL5.
- 0.0095785 prot_O95573 [extracellular] + pmet_HMR_2964 [endoplasmic reticulum] → (6Z,9Z)-octadecadienoyl-CoA [endoplasmic reticulum] + AMP [endoplasmic reticulum] + PPi [endoplasmic reticulum]. (No2), encoded by ACSL3.
- 0.0095785 prot_O14975 [extracellular] + pmet_HMR_2964 [endoplasmic reticulum] → (6Z,9Z)-octadecadienoyl-CoA [endoplasmic reticulum] + AMP [endoplasmic reticulum] + PPi [endoplasmic reticulum]. (No3), encoded by SLC27A2.
- 0.0095785 prot_P33121 [extracellular] + pmet_HMR_2964 [endoplasmic reticulum] → (6Z,9Z)-octadecadienoyl-CoA [endoplasmic reticulum] + AMP [endoplasmic reticulum] + PPi [endoplasmic reticulum]. (No4), encoded by ACSL1.
- 0.0095785 prot_Q9ULC5 [extracellular] + pmet_HMR_2964 [endoplasmic reticulum] → (6Z,9Z)-octadecadienoyl-CoA [endoplasmic reticulum] + AMP [endoplasmic reticulum] + PPi [endoplasmic reticulum]. (No5), encoded by ACSL5.
- AMP + nonadecanoyl-CoA + PPi → pmet_HMR_2965 in the endoplasmic reticulum. (arm), encoded by ACSL4 or ACSL3 or SLC27A2 or ACSL1 or ACSL5.
- 0.00023148 prot_O60488 [extracellular] + pmet_HMR_2965 [endoplasmic reticulum] → ATP [endoplasmic reticulum] + CoA [endoplasmic reticulum] + nonadecylic acid [endoplasmic reticulum]. (No1), encoded by ACSL4.
- ATP + CoA + nonadecylic acid → pmet_HMR_2965_REV in the endoplasmic reticulum. (reversible) (arm), encoded by ACSL4 or ACSL3 or SLC27A2 or ACSL1 or ACSL5.
- 0.0095785 prot_O60488 [extracellular] + pmet_HMR_2965_REV [endoplasmic reticulum] → AMP [endoplasmic reticulum] + nonadecanoyl-CoA [endoplasmic reticulum] + PPi [endoplasmic reticulum]. (reversible) (No1), encoded by ACSL4.
- 0.0095785 prot_O95573 [extracellular] + pmet_HMR_2965_REV [endoplasmic reticulum] → AMP [endoplasmic reticulum] + nonadecanoyl-CoA [endoplasmic reticulum] + PPi [endoplasmic reticulum]. (reversible) (No2), encoded by ACSL3.
- 0.0095785 prot_O14975 [extracellular] + pmet_HMR_2965_REV [endoplasmic reticulum] → AMP [endoplasmic reticulum] + nonadecanoyl-CoA [endoplasmic reticulum] + PPi [endoplasmic reticulum]. (reversible) (No3), encoded by SLC27A2.
- 0.0095785 prot_P33121 [extracellular] + pmet_HMR_2965_REV [endoplasmic reticulum] → AMP [endoplasmic reticulum] + nonadecanoyl-CoA [endoplasmic reticulum] + PPi [endoplasmic reticulum]. (reversible) (No4), encoded by ACSL1.
- 0.0095785 prot_Q9ULC5 [extracellular] + pmet_HMR_2965_REV [endoplasmic reticulum] → AMP [endoplasmic reticulum] + nonadecanoyl-CoA [endoplasmic reticulum] + PPi [endoplasmic reticulum]. (reversible) (No5), encoded by ACSL5.
- 0.00023148 prot_O95573 [extracellular] + pmet_HMR_2965 [endoplasmic reticulum] → ATP [endoplasmic reticulum] + CoA [endoplasmic reticulum] + nonadecylic acid [endoplasmic reticulum]. (No2), encoded by ACSL3.
- 0.00023148 prot_O14975 [extracellular] + pmet_HMR_2965 [endoplasmic reticulum] → ATP [endoplasmic reticulum] + CoA [endoplasmic reticulum] + nonadecylic acid [endoplasmic reticulum]. (No3), encoded by SLC27A2.
- 0.00023148 prot_P33121 [extracellular] + pmet_HMR_2965 [endoplasmic reticulum] → ATP [endoplasmic reticulum] + CoA [endoplasmic reticulum] + nonadecylic acid [endoplasmic reticulum]. (No4), encoded by ACSL1.
- 0.00023148 prot_Q9ULC5 [extracellular] + pmet_HMR_2965 [endoplasmic reticulum] → ATP [endoplasmic reticulum] + CoA [endoplasmic reticulum] + nonadecylic acid [endoplasmic reticulum]. (No5), encoded by ACSL5.
- AMP + eicosanoyl-CoA + PPi → pmet_HMR_2966 in the endoplasmic reticulum. (arm), encoded by ACSL4 or ACSL3 or SLC27A2 or ACSL1 or ACSL5.
- 0.00023148 prot_O60488 [extracellular] + pmet_HMR_2966 [endoplasmic reticulum] → ATP [endoplasmic reticulum] + CoA [endoplasmic reticulum] + eicosanoate [endoplasmic reticulum]. (No1), encoded by ACSL4.
- ATP + CoA + eicosanoate → pmet_HMR_2966_REV in the endoplasmic reticulum. (reversible) (arm), encoded by ACSL4 or ACSL3 or SLC27A2 or ACSL1 or ACSL5.
- 0.0095785 prot_O60488 [extracellular] + pmet_HMR_2966_REV [endoplasmic reticulum] → AMP [endoplasmic reticulum] + eicosanoyl-CoA [endoplasmic reticulum] + PPi [endoplasmic reticulum]. (reversible) (No1), encoded by ACSL4.
- 0.0095785 prot_O95573 [extracellular] + pmet_HMR_2966_REV [endoplasmic reticulum] → AMP [endoplasmic reticulum] + eicosanoyl-CoA [endoplasmic reticulum] + PPi [endoplasmic reticulum]. (reversible) (No2), encoded by ACSL3.
- 0.0095785 prot_O14975 [extracellular] + pmet_HMR_2966_REV [endoplasmic reticulum] → AMP [endoplasmic reticulum] + eicosanoyl-CoA [endoplasmic reticulum] + PPi [endoplasmic reticulum]. (reversible) (No3), encoded by SLC27A2.
- 0.0095785 prot_P33121 [extracellular] + pmet_HMR_2966_REV [endoplasmic reticulum] → AMP [endoplasmic reticulum] + eicosanoyl-CoA [endoplasmic reticulum] + PPi [endoplasmic reticulum]. (reversible) (No4), encoded by ACSL1.
- 0.0095785 prot_Q9ULC5 [extracellular] + pmet_HMR_2966_REV [endoplasmic reticulum] → AMP [endoplasmic reticulum] + eicosanoyl-CoA [endoplasmic reticulum] + PPi [endoplasmic reticulum]. (reversible) (No5), encoded by ACSL5.
- 0.00023148 prot_O95573 [extracellular] + pmet_HMR_2966 [endoplasmic reticulum] → ATP [endoplasmic reticulum] + CoA [endoplasmic reticulum] + eicosanoate [endoplasmic reticulum]. (No2), encoded by ACSL3.
- 0.00023148 prot_O14975 [extracellular] + pmet_HMR_2966 [endoplasmic reticulum] → ATP [endoplasmic reticulum] + CoA [endoplasmic reticulum] + eicosanoate [endoplasmic reticulum]. (No3), encoded by SLC27A2.
- 0.00023148 prot_P33121 [extracellular] + pmet_HMR_2966 [endoplasmic reticulum] → ATP [endoplasmic reticulum] + CoA [endoplasmic reticulum] + eicosanoate [endoplasmic reticulum]. (No4), encoded by ACSL1.
- 0.00023148 prot_Q9ULC5 [extracellular] + pmet_HMR_2966 [endoplasmic reticulum] → ATP [endoplasmic reticulum] + CoA [endoplasmic reticulum] + eicosanoate [endoplasmic reticulum]. (No5), encoded by ACSL5.
- (11Z)-eicosenoyl-CoA + AMP + PPi → pmet_HMR_2967 in the endoplasmic reticulum. (arm), encoded by ACSL4 or ACSL3 or SLC27A2 or ACSL1 or ACSL5.
- 0.00023148 prot_O60488 [extracellular] + pmet_HMR_2967 [endoplasmic reticulum] → ATP [endoplasmic reticulum] + cis-gondoic acid [endoplasmic reticulum] + CoA [endoplasmic reticulum]. (No1), encoded by ACSL4.
- ATP + cis-gondoic acid + CoA → pmet_HMR_2967_REV in the endoplasmic reticulum. (reversible) (arm), encoded by ACSL4 or ACSL3 or SLC27A2 or ACSL1 or ACSL5.
- 0.0095785 prot_O60488 [extracellular] + pmet_HMR_2967_REV [endoplasmic reticulum] → (11Z)-eicosenoyl-CoA [endoplasmic reticulum] + AMP [endoplasmic reticulum] + PPi [endoplasmic reticulum]. (reversible) (No1), encoded by ACSL4.
- 0.0095785 prot_O95573 [extracellular] + pmet_HMR_2967_REV [endoplasmic reticulum] → (11Z)-eicosenoyl-CoA [endoplasmic reticulum] + AMP [endoplasmic reticulum] + PPi [endoplasmic reticulum]. (reversible) (No2), encoded by ACSL3.
- 0.0095785 prot_O14975 [extracellular] + pmet_HMR_2967_REV [endoplasmic reticulum] → (11Z)-eicosenoyl-CoA [endoplasmic reticulum] + AMP [endoplasmic reticulum] + PPi [endoplasmic reticulum]. (reversible) (No3), encoded by SLC27A2.
- 0.0095785 prot_P33121 [extracellular] + pmet_HMR_2967_REV [endoplasmic reticulum] → (11Z)-eicosenoyl-CoA [endoplasmic reticulum] + AMP [endoplasmic reticulum] + PPi [endoplasmic reticulum]. (reversible) (No4), encoded by ACSL1.
- 0.0095785 prot_Q9ULC5 [extracellular] + pmet_HMR_2967_REV [endoplasmic reticulum] → (11Z)-eicosenoyl-CoA [endoplasmic reticulum] + AMP [endoplasmic reticulum] + PPi [endoplasmic reticulum]. (reversible) (No5), encoded by ACSL5.
- 0.00023148 prot_O95573 [extracellular] + pmet_HMR_2967 [endoplasmic reticulum] → ATP [endoplasmic reticulum] + cis-gondoic acid [endoplasmic reticulum] + CoA [endoplasmic reticulum]. (No2), encoded by ACSL3.
- 0.00023148 prot_O14975 [extracellular] + pmet_HMR_2967 [endoplasmic reticulum] → ATP [endoplasmic reticulum] + cis-gondoic acid [endoplasmic reticulum] + CoA [endoplasmic reticulum]. (No3), encoded by SLC27A2.
- 0.00023148 prot_P33121 [extracellular] + pmet_HMR_2967 [endoplasmic reticulum] → ATP [endoplasmic reticulum] + cis-gondoic acid [endoplasmic reticulum] + CoA [endoplasmic reticulum]. (No4), encoded by ACSL1.
- 0.00023148 prot_Q9ULC5 [extracellular] + pmet_HMR_2967 [endoplasmic reticulum] → ATP [endoplasmic reticulum] + cis-gondoic acid [endoplasmic reticulum] + CoA [endoplasmic reticulum]. (No5), encoded by ACSL5.
- (13Z)-eicosenoic acid + ATP + CoA → pmet_HMR_2968 in the endoplasmic reticulum. (arm), encoded by ACSL4 or ACSL3 or SLC27A2 or ACSL1 or ACSL5.
- 0.0095785 prot_O60488 [extracellular] + pmet_HMR_2968 [endoplasmic reticulum] → (13Z)-eicosenoyl-CoA [endoplasmic reticulum] + AMP [endoplasmic reticulum] + PPi [endoplasmic reticulum]. (No1), encoded by ACSL4.
- (13Z)-eicosenoyl-CoA + AMP + PPi → pmet_HMR_2968_REV in the endoplasmic reticulum. (reversible) (arm), encoded by ACSL4 or ACSL3 or SLC27A2 or ACSL1 or ACSL5.
- 0.00023148 prot_O60488 [extracellular] + pmet_HMR_2968_REV [endoplasmic reticulum] → (13Z)-eicosenoic acid [endoplasmic reticulum] + ATP [endoplasmic reticulum] + CoA [endoplasmic reticulum]. (reversible) (No1), encoded by ACSL4.
- 0.00023148 prot_O95573 [extracellular] + pmet_HMR_2968_REV [endoplasmic reticulum] → (13Z)-eicosenoic acid [endoplasmic reticulum] + ATP [endoplasmic reticulum] + CoA [endoplasmic reticulum]. (reversible) (No2), encoded by ACSL3.
- 0.00023148 prot_O14975 [extracellular] + pmet_HMR_2968_REV [endoplasmic reticulum] → (13Z)-eicosenoic acid [endoplasmic reticulum] + ATP [endoplasmic reticulum] + CoA [endoplasmic reticulum]. (reversible) (No3), encoded by SLC27A2.
- 0.00023148 prot_P33121 [extracellular] + pmet_HMR_2968_REV [endoplasmic reticulum] → (13Z)-eicosenoic acid [endoplasmic reticulum] + ATP [endoplasmic reticulum] + CoA [endoplasmic reticulum]. (reversible) (No4), encoded by ACSL1.
- 0.00023148 prot_Q9ULC5 [extracellular] + pmet_HMR_2968_REV [endoplasmic reticulum] → (13Z)-eicosenoic acid [endoplasmic reticulum] + ATP [endoplasmic reticulum] + CoA [endoplasmic reticulum]. (reversible) (No5), encoded by ACSL5.
- 0.0095785 prot_O95573 [extracellular] + pmet_HMR_2968 [endoplasmic reticulum] → (13Z)-eicosenoyl-CoA [endoplasmic reticulum] + AMP [endoplasmic reticulum] + PPi [endoplasmic reticulum]. (No2), encoded by ACSL3.
- 0.0095785 prot_O14975 [extracellular] + pmet_HMR_2968 [endoplasmic reticulum] → (13Z)-eicosenoyl-CoA [endoplasmic reticulum] + AMP [endoplasmic reticulum] + PPi [endoplasmic reticulum]. (No3), encoded by SLC27A2.
- 0.0095785 prot_P33121 [extracellular] + pmet_HMR_2968 [endoplasmic reticulum] → (13Z)-eicosenoyl-CoA [endoplasmic reticulum] + AMP [endoplasmic reticulum] + PPi [endoplasmic reticulum]. (No4), encoded by ACSL1.
- 0.0095785 prot_Q9ULC5 [extracellular] + pmet_HMR_2968 [endoplasmic reticulum] → (13Z)-eicosenoyl-CoA [endoplasmic reticulum] + AMP [endoplasmic reticulum] + PPi [endoplasmic reticulum]. (No5), encoded by ACSL5.
- 9-eicosenoic acid + ATP + CoA → pmet_HMR_2969 in the endoplasmic reticulum. (arm), encoded by ACSL4 or ACSL3 or SLC27A2 or ACSL1 or ACSL5.
- 0.0095785 prot_O60488 [extracellular] + pmet_HMR_2969 [endoplasmic reticulum] → 9-eicosenoyl-CoA [endoplasmic reticulum] + AMP [endoplasmic reticulum] + PPi [endoplasmic reticulum]. (No1), encoded by ACSL4.
- 9-eicosenoyl-CoA + AMP + PPi → pmet_HMR_2969_REV in the endoplasmic reticulum. (reversible) (arm), encoded by ACSL4 or ACSL3 or SLC27A2 or ACSL1 or ACSL5.
- 0.00023148 prot_O60488 [extracellular] + pmet_HMR_2969_REV [endoplasmic reticulum] → 9-eicosenoic acid [endoplasmic reticulum] + ATP [endoplasmic reticulum] + CoA [endoplasmic reticulum]. (reversible) (No1), encoded by ACSL4.
- 0.00023148 prot_O95573 [extracellular] + pmet_HMR_2969_REV [endoplasmic reticulum] → 9-eicosenoic acid [endoplasmic reticulum] + ATP [endoplasmic reticulum] + CoA [endoplasmic reticulum]. (reversible) (No2), encoded by ACSL3.
- 0.00023148 prot_O14975 [extracellular] + pmet_HMR_2969_REV [endoplasmic reticulum] → 9-eicosenoic acid [endoplasmic reticulum] + ATP [endoplasmic reticulum] + CoA [endoplasmic reticulum]. (reversible) (No3), encoded by SLC27A2.
- 0.00023148 prot_P33121 [extracellular] + pmet_HMR_2969_REV [endoplasmic reticulum] → 9-eicosenoic acid [endoplasmic reticulum] + ATP [endoplasmic reticulum] + CoA [endoplasmic reticulum]. (reversible) (No4), encoded by ACSL1.
- 0.00023148 prot_Q9ULC5 [extracellular] + pmet_HMR_2969_REV [endoplasmic reticulum] → 9-eicosenoic acid [endoplasmic reticulum] + ATP [endoplasmic reticulum] + CoA [endoplasmic reticulum]. (reversible) (No5), encoded by ACSL5.
- 0.0095785 prot_O95573 [extracellular] + pmet_HMR_2969 [endoplasmic reticulum] → 9-eicosenoyl-CoA [endoplasmic reticulum] + AMP [endoplasmic reticulum] + PPi [endoplasmic reticulum]. (No2), encoded by ACSL3.
- 0.0095785 prot_O14975 [extracellular] + pmet_HMR_2969 [endoplasmic reticulum] → 9-eicosenoyl-CoA [endoplasmic reticulum] + AMP [endoplasmic reticulum] + PPi [endoplasmic reticulum]. (No3), encoded by SLC27A2.
- 0.0095785 prot_P33121 [extracellular] + pmet_HMR_2969 [endoplasmic reticulum] → 9-eicosenoyl-CoA [endoplasmic reticulum] + AMP [endoplasmic reticulum] + PPi [endoplasmic reticulum]. (No4), encoded by ACSL1.
- 0.0095785 prot_Q9ULC5 [extracellular] + pmet_HMR_2969 [endoplasmic reticulum] → 9-eicosenoyl-CoA [endoplasmic reticulum] + AMP [endoplasmic reticulum] + PPi [endoplasmic reticulum]. (No5), encoded by ACSL5.
- (8Z,11Z)-eicosadienoyl-CoA + AMP + PPi → pmet_HMR_2970 in the endoplasmic reticulum. (arm), encoded by ACSL4 or ACSL3 or SLC27A2 or ACSL1 or ACSL5.
- 0.00023148 prot_O60488 [extracellular] + pmet_HMR_2970 [endoplasmic reticulum] → 8,11-eicosadienoic acid [endoplasmic reticulum] + ATP [endoplasmic reticulum] + CoA [endoplasmic reticulum]. (No1), encoded by ACSL4.
- 8,11-eicosadienoic acid + ATP + CoA → pmet_HMR_2970_REV in the endoplasmic reticulum. (reversible) (arm), encoded by ACSL4 or ACSL3 or SLC27A2 or ACSL1 or ACSL5.
- 0.0095785 prot_O60488 [extracellular] + pmet_HMR_2970_REV [endoplasmic reticulum] → (8Z,11Z)-eicosadienoyl-CoA [endoplasmic reticulum] + AMP [endoplasmic reticulum] + PPi [endoplasmic reticulum]. (reversible) (No1), encoded by ACSL4.
- 0.0095785 prot_O95573 [extracellular] + pmet_HMR_2970_REV [endoplasmic reticulum] → (8Z,11Z)-eicosadienoyl-CoA [endoplasmic reticulum] + AMP [endoplasmic reticulum] + PPi [endoplasmic reticulum]. (reversible) (No2), encoded by ACSL3.
- 0.0095785 prot_O14975 [extracellular] + pmet_HMR_2970_REV [endoplasmic reticulum] → (8Z,11Z)-eicosadienoyl-CoA [endoplasmic reticulum] + AMP [endoplasmic reticulum] + PPi [endoplasmic reticulum]. (reversible) (No3), encoded by SLC27A2.
- 0.0095785 prot_P33121 [extracellular] + pmet_HMR_2970_REV [endoplasmic reticulum] → (8Z,11Z)-eicosadienoyl-CoA [endoplasmic reticulum] + AMP [endoplasmic reticulum] + PPi [endoplasmic reticulum]. (reversible) (No4), encoded by ACSL1.
- 0.0095785 prot_Q9ULC5 [extracellular] + pmet_HMR_2970_REV [endoplasmic reticulum] → (8Z,11Z)-eicosadienoyl-CoA [endoplasmic reticulum] + AMP [endoplasmic reticulum] + PPi [endoplasmic reticulum]. (reversible) (No5), encoded by ACSL5.
- 0.00023148 prot_O95573 [extracellular] + pmet_HMR_2970 [endoplasmic reticulum] → 8,11-eicosadienoic acid [endoplasmic reticulum] + ATP [endoplasmic reticulum] + CoA [endoplasmic reticulum]. (No2), encoded by ACSL3.
- 0.00023148 prot_O14975 [extracellular] + pmet_HMR_2970 [endoplasmic reticulum] → 8,11-eicosadienoic acid [endoplasmic reticulum] + ATP [endoplasmic reticulum] + CoA [endoplasmic reticulum]. (No3), encoded by SLC27A2.
- 0.00023148 prot_P33121 [extracellular] + pmet_HMR_2970 [endoplasmic reticulum] → 8,11-eicosadienoic acid [endoplasmic reticulum] + ATP [endoplasmic reticulum] + CoA [endoplasmic reticulum]. (No4), encoded by ACSL1.
- 0.00023148 prot_Q9ULC5 [extracellular] + pmet_HMR_2970 [endoplasmic reticulum] → 8,11-eicosadienoic acid [endoplasmic reticulum] + ATP [endoplasmic reticulum] + CoA [endoplasmic reticulum]. (No5), encoded by ACSL5.
- (5Z,8Z,11Z)-eicosatrienoyl-CoA + AMP + H+ + PPi → pmet_HMR_2971 in the endoplasmic reticulum. (arm), encoded by ACSL4 or ACSL3 or SLC27A2 or ACSL1 or ACSL5.
- 0.00023148 prot_O60488 [extracellular] + pmet_HMR_2971 [endoplasmic reticulum] → ATP [endoplasmic reticulum] + CoA [endoplasmic reticulum] + mead acid [endoplasmic reticulum]. (No1), encoded by ACSL4.
- ATP + CoA + mead acid → pmet_HMR_2971_REV in the endoplasmic reticulum. (reversible) (arm), encoded by ACSL4 or ACSL3 or SLC27A2 or ACSL1 or ACSL5.
- 0.0095785 prot_O60488 [extracellular] + pmet_HMR_2971_REV [endoplasmic reticulum] → (5Z,8Z,11Z)-eicosatrienoyl-CoA [endoplasmic reticulum] + AMP [endoplasmic reticulum] + H+ [endoplasmic reticulum] + PPi [endoplasmic reticulum]. (reversible) (No1), encoded by ACSL4.
- 0.0095785 prot_O95573 [extracellular] + pmet_HMR_2971_REV [endoplasmic reticulum] → (5Z,8Z,11Z)-eicosatrienoyl-CoA [endoplasmic reticulum] + AMP [endoplasmic reticulum] + H+ [endoplasmic reticulum] + PPi [endoplasmic reticulum]. (reversible) (No2), encoded by ACSL3.
- 0.0095785 prot_O14975 [extracellular] + pmet_HMR_2971_REV [endoplasmic reticulum] → (5Z,8Z,11Z)-eicosatrienoyl-CoA [endoplasmic reticulum] + AMP [endoplasmic reticulum] + H+ [endoplasmic reticulum] + PPi [endoplasmic reticulum]. (reversible) (No3), encoded by SLC27A2.
- 0.0095785 prot_P33121 [extracellular] + pmet_HMR_2971_REV [endoplasmic reticulum] → (5Z,8Z,11Z)-eicosatrienoyl-CoA [endoplasmic reticulum] + AMP [endoplasmic reticulum] + H+ [endoplasmic reticulum] + PPi [endoplasmic reticulum]. (reversible) (No4), encoded by ACSL1.
- 0.0095785 prot_Q9ULC5 [extracellular] + pmet_HMR_2971_REV [endoplasmic reticulum] → (5Z,8Z,11Z)-eicosatrienoyl-CoA [endoplasmic reticulum] + AMP [endoplasmic reticulum] + H+ [endoplasmic reticulum] + PPi [endoplasmic reticulum]. (reversible) (No5), encoded by ACSL5.
- 0.00023148 prot_O95573 [extracellular] + pmet_HMR_2971 [endoplasmic reticulum] → ATP [endoplasmic reticulum] + CoA [endoplasmic reticulum] + mead acid [endoplasmic reticulum]. (No2), encoded by ACSL3.
- 0.00023148 prot_O14975 [extracellular] + pmet_HMR_2971 [endoplasmic reticulum] → ATP [endoplasmic reticulum] + CoA [endoplasmic reticulum] + mead acid [endoplasmic reticulum]. (No3), encoded by SLC27A2.
- 0.00023148 prot_P33121 [extracellular] + pmet_HMR_2971 [endoplasmic reticulum] → ATP [endoplasmic reticulum] + CoA [endoplasmic reticulum] + mead acid [endoplasmic reticulum]. (No4), encoded by ACSL1.
- 0.00023148 prot_Q9ULC5 [extracellular] + pmet_HMR_2971 [endoplasmic reticulum] → ATP [endoplasmic reticulum] + CoA [endoplasmic reticulum] + mead acid [endoplasmic reticulum]. (No5), encoded by ACSL5.
- AMP + heneicosanoyl-CoA + PPi → pmet_HMR_2972 in the endoplasmic reticulum. (arm), encoded by ACSL4 or ACSL3 or SLC27A2 or ACSL1 or ACSL5.
- 0.00023148 prot_O60488 [extracellular] + pmet_HMR_2972 [endoplasmic reticulum] → ATP [endoplasmic reticulum] + CoA [endoplasmic reticulum] + henicosanoic acid [endoplasmic reticulum]. (No1), encoded by ACSL4.
- ATP + CoA + henicosanoic acid → pmet_HMR_2972_REV in the endoplasmic reticulum. (reversible) (arm), encoded by ACSL4 or ACSL3 or SLC27A2 or ACSL1 or ACSL5.
- 0.0095785 prot_O60488 [extracellular] + pmet_HMR_2972_REV [endoplasmic reticulum] → AMP [endoplasmic reticulum] + heneicosanoyl-CoA [endoplasmic reticulum] + PPi [endoplasmic reticulum]. (reversible) (No1), encoded by ACSL4.
- 0.0095785 prot_O95573 [extracellular] + pmet_HMR_2972_REV [endoplasmic reticulum] → AMP [endoplasmic reticulum] + heneicosanoyl-CoA [endoplasmic reticulum] + PPi [endoplasmic reticulum]. (reversible) (No2), encoded by ACSL3.
- 0.0095785 prot_O14975 [extracellular] + pmet_HMR_2972_REV [endoplasmic reticulum] → AMP [endoplasmic reticulum] + heneicosanoyl-CoA [endoplasmic reticulum] + PPi [endoplasmic reticulum]. (reversible) (No3), encoded by SLC27A2.
- 0.0095785 prot_P33121 [extracellular] + pmet_HMR_2972_REV [endoplasmic reticulum] → AMP [endoplasmic reticulum] + heneicosanoyl-CoA [endoplasmic reticulum] + PPi [endoplasmic reticulum]. (reversible) (No4), encoded by ACSL1.
- 0.0095785 prot_Q9ULC5 [extracellular] + pmet_HMR_2972_REV [endoplasmic reticulum] → AMP [endoplasmic reticulum] + heneicosanoyl-CoA [endoplasmic reticulum] + PPi [endoplasmic reticulum]. (reversible) (No5), encoded by ACSL5.
- 0.00023148 prot_O95573 [extracellular] + pmet_HMR_2972 [endoplasmic reticulum] → ATP [endoplasmic reticulum] + CoA [endoplasmic reticulum] + henicosanoic acid [endoplasmic reticulum]. (No2), encoded by ACSL3.
- 0.00023148 prot_O14975 [extracellular] + pmet_HMR_2972 [endoplasmic reticulum] → ATP [endoplasmic reticulum] + CoA [endoplasmic reticulum] + henicosanoic acid [endoplasmic reticulum]. (No3), encoded by SLC27A2.
- 0.00023148 prot_P33121 [extracellular] + pmet_HMR_2972 [endoplasmic reticulum] → ATP [endoplasmic reticulum] + CoA [endoplasmic reticulum] + henicosanoic acid [endoplasmic reticulum]. (No4), encoded by ACSL1.
- 0.00023148 prot_Q9ULC5 [extracellular] + pmet_HMR_2972 [endoplasmic reticulum] → ATP [endoplasmic reticulum] + CoA [endoplasmic reticulum] + henicosanoic acid [endoplasmic reticulum]. (No5), encoded by ACSL5.
- AMP + docosanoyl-CoA + PPi → pmet_HMR_2973 in the endoplasmic reticulum. (arm), encoded by ACSL4 or ACSL3 or SLC27A2 or ACSL1 or ACSL5.
- 0.00023148 prot_O60488 [extracellular] + pmet_HMR_2973 [endoplasmic reticulum] → ATP [endoplasmic reticulum] + behenic acid [endoplasmic reticulum] + CoA [endoplasmic reticulum]. (No1), encoded by ACSL4.
- ATP + behenic acid + CoA → pmet_HMR_2973_REV in the endoplasmic reticulum. (reversible) (arm), encoded by ACSL4 or ACSL3 or SLC27A2 or ACSL1 or ACSL5.
- 0.0095785 prot_O60488 [extracellular] + pmet_HMR_2973_REV [endoplasmic reticulum] → AMP [endoplasmic reticulum] + docosanoyl-CoA [endoplasmic reticulum] + PPi [endoplasmic reticulum]. (reversible) (No1), encoded by ACSL4.
- 0.0095785 prot_O95573 [extracellular] + pmet_HMR_2973_REV [endoplasmic reticulum] → AMP [endoplasmic reticulum] + docosanoyl-CoA [endoplasmic reticulum] + PPi [endoplasmic reticulum]. (reversible) (No2), encoded by ACSL3.
- 0.0095785 prot_O14975 [extracellular] + pmet_HMR_2973_REV [endoplasmic reticulum] → AMP [endoplasmic reticulum] + docosanoyl-CoA [endoplasmic reticulum] + PPi [endoplasmic reticulum]. (reversible) (No3), encoded by SLC27A2.
- 0.0095785 prot_P33121 [extracellular] + pmet_HMR_2973_REV [endoplasmic reticulum] → AMP [endoplasmic reticulum] + docosanoyl-CoA [endoplasmic reticulum] + PPi [endoplasmic reticulum]. (reversible) (No4), encoded by ACSL1.
- 0.0095785 prot_Q9ULC5 [extracellular] + pmet_HMR_2973_REV [endoplasmic reticulum] → AMP [endoplasmic reticulum] + docosanoyl-CoA [endoplasmic reticulum] + PPi [endoplasmic reticulum]. (reversible) (No5), encoded by ACSL5.
- 0.00023148 prot_O95573 [extracellular] + pmet_HMR_2973 [endoplasmic reticulum] → ATP [endoplasmic reticulum] + behenic acid [endoplasmic reticulum] + CoA [endoplasmic reticulum]. (No2), encoded by ACSL3.
- 0.00023148 prot_O14975 [extracellular] + pmet_HMR_2973 [endoplasmic reticulum] → ATP [endoplasmic reticulum] + behenic acid [endoplasmic reticulum] + CoA [endoplasmic reticulum]. (No3), encoded by SLC27A2.
- 0.00023148 prot_P33121 [extracellular] + pmet_HMR_2973 [endoplasmic reticulum] → ATP [endoplasmic reticulum] + behenic acid [endoplasmic reticulum] + CoA [endoplasmic reticulum]. (No4), encoded by ACSL1.
- 0.00023148 prot_Q9ULC5 [extracellular] + pmet_HMR_2973 [endoplasmic reticulum] → ATP [endoplasmic reticulum] + behenic acid [endoplasmic reticulum] + CoA [endoplasmic reticulum]. (No5), encoded by ACSL5.
- (13Z)-docosenoyl-CoA + AMP + PPi → pmet_HMR_2974 in the endoplasmic reticulum. (arm), encoded by ACSL4 or ACSL3 or SLC27A2 or ACSL1 or ACSL5.
- 0.00023148 prot_O60488 [extracellular] + pmet_HMR_2974 [endoplasmic reticulum] → ATP [endoplasmic reticulum] + cis-erucic acid [endoplasmic reticulum] + CoA [endoplasmic reticulum]. (No1), encoded by ACSL4.